Path2Models BMID000000141164: beta-Alanine metabolism
Organism: Francisella tularensis subsp. tularensis (strain FSC 198)
6 reactions and 6 genes.
The model assigns no subsystems; reactions are grouped by the KEGG pathway of their KEGG reaction, so a group may be only a fragment of its pathway. Arrows are two-way because the pipeline did not curate directions.

- H2O + 4-ammoniobutanal + NAD(+) <-> 2 H(+) + NADH(2-) + 4-aminobutanoate in the intracellular. 4-aminobutanal:NAD+ 1-oxidoreductase (EC 1.2.1.-, 1.2.1.19, 1.2.1.3), encoded by FTF0552.
- H2O + 3-ammoniopropanal + NAD(+) <-> 2 H(+) + NADH(2-) + beta-alanine zwitterion in the intracellular. 3-aminopropanal:NAD+ oxidoreductase (EC 1.2.1.-, 1.2.1.19, 1.2.1.3, 1.2.1.5, 1.2.1.8), encoded by FTF0552.
- H(+) + diphosphate(3-) + AMP + (R)-pantothenate <-> beta-alanine zwitterion + ATP + (R)-pantoate in the intracellular. (R)-Pantoate:beta-alanine ligase (AMP-forming) (EC 6.3.2.1), encoded by FTF1390.
- H(+) + L-aspartate(1-) <-> CO(2) + beta-alanine zwitterion in the intracellular. L-aspartate 1-carboxy-lyase (beta-alanine-forming) (EC 4.1.1.11, 4.1.1.15), encoded by FTF1722c or FTF1391.
- H(+) + 5'-S-methyl-5'-thioadenosine + spermine(4+) <-> spermidine(3+) + S-adenosylmethioninaminium in the intracellular. S-adenosylmethioninamine:spermidine 3-aminopropyltransferase (EC 2.5.1.16, 2.5.1.22), encoded by FTF0431.
- H(+) + propionyl-CoA(4-) + FAD <-> H(+) + FADH2 + acryloyl-CoA(4-) in the intracellular. Propanoyl-CoA:(acceptor) 2,3-oxidoreductase (EC 1.3.8.7, 1.3.99.3), encoded by FTF1529.